One subsystem of KBase model GCF_000176855.2, a genome-scale metabolic model of Paracidovorax avenae ATCC 19860: 9 reactions and 22 genes.
The model file names no subsystems; reactions are grouped by the subsystem or pathway that their identifiers have in BiGG, VMH, KEGG or MetaCyc, so a group may be only a fragment of its pathway.

1. succinate dehyrdogenase
   FADH2 + Ubiquinone-8 -> FAD + H+ + Ubiquinol-8  (cytosol)
   Genes: (sdhA [ACAV_RS14580] and ACAV_RS14585) or sdhC [ACAV_RS14570] or sdhD [ACAV_RS14575]

2. quinone reductase, EC 1.6.5.2, 1.6.5.3
   NADH + H+ + 2-Demethylmenaquinone 8 -> NAD + 2-Demethylmenaquinol 8  (cytosol)
   Genes: ACAV_RS10645 or ACAV_RS19545

3. Glucose dehydrogenase (ubiquinone-8 as acceptor)
   H2O [cytosol] + D-Glucose [cytosol] + Ubiquinone-8 [extracellular space] -> H+ [cytosol] + GLCN [cytosol] + Ubiquinol-8 [extracellular space]
   Genes: ACAV_RS02290

4. lactate oxidation, EC 1.1.2.3
   L-Lactate + Ubiquinone-8 -> Pyruvate + Ubiquinol-8  (cytosol)
   Genes: lldD [ACAV_RS16890] and ACAV_RS15870 and ACAV_RS02420

5. Nitrate reductase (Ubiquinol-8), EC 1.7.99.4
   2 H+ [cytosol] + Nitrate [cytosol] + Ubiquinol-8 [cytosol] -> H2O [cytosol] + 2 H+ [extracellular space] + Nitrite [cytosol] + Ubiquinone-8 [cytosol]
   Genes: ACAV_RS15115 or (ACAV_RS03065 and narH [ACAV_RS03070] and narJ [ACAV_RS03075] and narI [ACAV_RS03080])

6. Nitrate reductase (Menaquinol-8)
   2 H+ [cytosol] + Nitrate [cytosol] + Menaquinol 8 [cytosol] <-> H2O [cytosol] + 2 H+ [extracellular space] + Nitrite [cytosol] + Menaquinone 8 [cytosol]
   Genes: nirB [ACAV_RS15105] or ACAV_RS15115 or (ACAV_RS03065 and narH [ACAV_RS03070] and narJ [ACAV_RS03075] and narI [ACAV_RS03080])

7. NADH dehydrogenase (menaquinone-8 & 0 protons), EC 1.6.5.3
   NADH + H+ + Menaquinone 8 -> NAD + Menaquinol 8  (cytosol)
   Genes: ACAV_RS10645 or ACAV_RS19545

8. cytochrome oxidase bd (menaquinol-8: 2 protons)
   0.5 O2 [cytosol] + 2 H+ [cytosol] + Menaquinol 8 [cytosol] -> H2O [cytosol] + 2 H+ [extracellular space] + Menaquinone 8 [cytosol]
   Genes: ACAV_RS17890 or cyoA [ACAV_RS14475] or petA [ACAV_RS17895] or cyoC [ACAV_RS14485] or sdhC [ACAV_RS14570] or cyoD [ACAV_RS14490] or cyoB [ACAV_RS14480]

9. L-Lactate dehydrogenase (menaquinone), EC 1.1.2.3
   L-Lactate + Menaquinone 8 -> Pyruvate + Menaquinol 8  (cytosol)
   Genes: lldD [ACAV_RS16890] and ACAV_RS15870 and ACAV_RS02420

Genes: sdhA, ACAV_RS14585, sdhC, sdhD, ACAV_RS10645, ACAV_RS19545, ACAV_RS02290, lldD, ACAV_RS15870, ACAV_RS02420, nirB, ACAV_RS15115, ACAV_RS03065, narH, narJ, narI, ACAV_RS17890, cyoA, petA, cyoC, cyoD, cyoB

Subsystem: Oxidative Phosphorylation